One subsystem of E. coli pgi21h (JBEI/jqmm), a genome-scale metabolic model of Escherichia coli str. K-12 substr. MG1655: 3 reactions and 3 genes.

- Dihydroxyacetone phosphate → Methylglyoxal + Phosphate in the cytosol. Methylglyoxal synthase (EC 4.2.3.3), encoded by mgsA [b0963].
- Reduced glutathione + Methylglyoxal → R S Lactoylglutathione in the cytosol. Lactoylglutathione lyase (EC 4.4.1.5), encoded by gloA [b1651].
- H2O + R S Lactoylglutathione → Reduced glutathione + H + D Lactate in the cytosol. Hydroxyacylglutathione hydrolase (EC 3.1.2.6), encoded by gloB [b0212].

Genes: gloB, gloA, mgsA

Subsystem: Methylglyoxal Metabolism